A KEGG organism pathway
Organism: Pedobacter sp. PACM 27299 (Prokaryotes > Bacteria > Bacteroidota > Pedobacter)
The steps and any description are KEGG's general ones. This genome's genes are matched to them by orthology.

Reactions:
L-Asparagine => L-Aspartate. L-Asparagine + H2O <=> L-Aspartate + Ammonia (R00485, EC 3.5.1.1). Catalysed by L-asparaginase: AQ505_23860, ansB (AQ505_07170); L-asparaginase / beta-aspartyl-peptidase: AQ505_23100, AQ505_25280.
3-Cyano-L-alanine => gamma-Glutamyl-beta-cyanoalanine. 3-Cyano-L-alanine + L-Glutamate <=> gamma-Glutamyl-beta-cyanoalanine + H2O (R03970, EC 2.3.2.2). Catalysed by gamma-glutamyltranspeptidase / glutathione hydrolase: AQ505_13600, AQ505_02865.
3-Aminopropiononitrile => gamma-Glutamyl-beta-aminopropiononitrile. 3-Aminopropiononitrile + L-Glutamate <=> gamma-Glutamyl-beta-aminopropiononitrile + H2O (R03971, EC 2.3.2.2). Catalysed by gamma-glutamyltranspeptidase / glutathione hydrolase: AQ505_13600, AQ505_02865.
Dhurrin => (S)-4-Hydroxymandelonitrile. Dhurrin + H2O <=> (S)-4-Hydroxymandelonitrile + beta-D-Glucose (R10035, EC 3.2.1.21). Catalysed by beta-glucosidase: AQ505_23215, AQ505_20120, AQ505_03360, AQ505_22095; beta-glucosidase: AQ505_23380.
Glycine <=> L-Serine. 5,10-Methylenetetrahydrofolate + Glycine + H2O <=> Tetrahydrofolate + L-Serine (R00945, EC 2.1.2.1). Catalysed by glycine hydroxymethyltransferase: glyA (AQ505_15915), glyA (AQ505_02285).
Prunasin => Mandelonitrile. Prunasin + H2O <=> Mandelonitrile + D-Glucose (R02558, EC 3.2.1.21). Catalysed by beta-glucosidase: AQ505_23215, AQ505_20120, AQ505_03360, AQ505_22095; beta-glucosidase: AQ505_23380.
Amygdalin => Prunasin. Prunasin + D-Glucose <=> Amygdalin + H2O (R02985, EC 3.2.1.21). Catalysed by beta-glucosidase: AQ505_23215, AQ505_20120, AQ505_03360, AQ505_22095; beta-glucosidase: AQ505_23380.
Lotaustralin => (2R)-2-Hydroxy-2-methylbutanenitrile. Lotaustralin + H2O <=> (2R)-2-Hydroxy-2-methylbutanenitrile + beta-D-Glucose (R10039, EC 3.2.1.21). Catalysed by beta-glucosidase: AQ505_23215, AQ505_20120, AQ505_03360, AQ505_22095; beta-glucosidase: AQ505_23380.
Linamarin => Acetone cyanohydrin. Linamarin + H2O <=> Acetone cyanohydrin + beta-D-Glucose (R10040, EC 3.2.1.21). Catalysed by beta-glucosidase: AQ505_23215, AQ505_20120, AQ505_03360, AQ505_22095; beta-glucosidase: AQ505_23380.

The pathway described above: Cyanoamino acid metabolism - Pedobacter sp. PACM 27299
KEGG pathway pep00460
Class: Metabolism > Metabolism of other amino acids
